434924.5 (emmamglass/Bacterial_Pathogens_GENRE_Database): fatty acid beta-oxidation II (peroxisome)
Organism: Coxiella burnetii CbuK_Q154
3 reactions and 3 genes.
The model file names no subsystems; reactions are grouped by the subsystem or pathway that their identifiers have in BiGG, VMH, KEGG or MetaCyc, so a group may be only a fragment of its pathway.
Identifiers like ctc:CTC_01387 are KEGG genes, often of other species, which seem to stand in for this genome's matching genes.

1. Acyl-Coa Oxidase, EC 1.3.3.6
   Hexanoyl-CoA + O2 -> H2O2 + (2E)-Hexenoyl-CoA  (cytosol)
   Genes: ctc:CTC_01387 or cbu:CBU_0573 or asip:AQUSIP_11870

2. Acyl-Coa Oxidase, EC 1.3.3.6
   Myristoyl-CoA + O2 -> (2E)-Tetradecenoyl-CoA + H2O2  (cytosol)
   Genes: cbu:CBU_0573 or asip:AQUSIP_11870

3. Acyl-Coa Oxidase, EC 1.3.3.6
   O2 + Palmitoyl-CoA -> (2E)-Hexadecenoyl-CoA + H2O2  (cytosol)
   Genes: cbu:CBU_0573 or asip:AQUSIP_11870